KBase model GCF_000017865.1: Inorganic Ion Transport and Metabolism
Organism: Pseudothermotoga lettingae TMO
7 reactions and 11 genes.
The model file names no subsystems; reactions are grouped by the subsystem or pathway that their identifiers have in BiGG, VMH, KEGG or MetaCyc, so a group may be only a fragment of its pathway.

reaction | equation | compartment | EC | gene rule | PMID
Cadmium-translocating P-type ATPase | H2O [cytosol] + ATP [cytosol] + Cd2+ [cytosol] → ADP [cytosol] + Phosphate [cytosol] + H+ [cytosol] + Cd2+ [extracellular space] | several | 3.6.3.3, 3.6.3.46, 3.A.3.-.- | TLET_RS07435 and TLET_RS06820 | -
iron (II) transport via ABC system | H2O [cytosol] + ATP [cytosol] + Fe2+ [extracellular space] → ADP [cytosol] + Phosphate [cytosol] + H+ [cytosol] + Fe2+ [cytosol] | several | - | TLET_RS02885 and TLET_RS04545 | -
phosphate-transporting ATPase | H2O [cytosol] + ATP [cytosol] + Phosphate [extracellular space] ⇌ ADP [cytosol] + 2 Phosphate [cytosol] + H+ [cytosol] | several | 3.6.3.27, 3.A.1.7.-, 7.3.2.1 | TLET_RS08740 and TLET_RS08730 and TLET_RS08735 and TLET_RS08745 | -
zinc transport via ABC system | H2O [cytosol] + ATP [cytosol] + Zn2+ [extracellular space] → ADP [cytosol] + Phosphate [cytosol] + Zn2+ [cytosol] + H+ [cytosol] | several | 3.A.1.15.-, 7.2.2.s | TLET_RS08425 and TLET_RS04180 and TLET_RS08430 | -
ATP phosphohydrolase (ferric-ion-transporting) | H2O [cytosol] + ATP [cytosol] + fe3 [extracellular space] → ADP [cytosol] + Phosphate [cytosol] + H+ [cytosol] + fe3 [cytosol] | several | 3.6.3.30, 7.2.2.e | - | -
Mercury (Hg+2) ABC transporter | H2O [cytosol] + ATP [cytosol] + Hg2+ [cytosol] → ADP [cytosol] + Phosphate [cytosol] + H+ [cytosol] + Hg2+ [extracellular space] | several | - | TLET_RS07435 and TLET_RS06820 | -
Hydrogen sulfide oxidation | Sulfate + H+ → 2 O2 + H2S | cytosol | - | - | -